FNEB6-bin-3 (celawson87/reverseEcology): Lysine biosynthesis
Organism: an organism or community that the file does not name
4 reactions and 4 genes.
The model file names no subsystems; reactions are grouped by the subsystem or pathway that their identifiers have in BiGG, VMH, KEGG or MetaCyc, so a group may be only a fragment of its pathway.

1. LL-2,6-Diaminoheptanedioate 2-epimerase (rxn01974_c), EC 5.1.1.7
   LL-2,6-Diaminopimelate ⇌ meso-2,6-Diaminopimelate  (cytosol)
   Genes: FNEB6-bin-3_CDS_2621

2. UDP N acetylmuramoyl L alanyl D glutamate L meso 2 6 diaminoheptanedioate gamma ligase ADP forming (rxn02011_c), EC 6.3.2.13
   ATP + meso-2,6-Diaminopimelate + UDP-N-acetylmuramoyl-L-alanyl-D-glutamate → ADP + Phosphate + H+ + UDP-N-acetylmuramoyl-L-alanyl-D-gamma-glutamyl-meso-2-6-diaminopimelate  (cytosol)
   Genes: FNEB6-bin-3_CDS_2365

3. meso 2 6 diaminoheptanedioate carboxy lyase L lysine forming (rxn00313_c), EC 4.1.1.20
   H+ + meso-2,6-Diaminopimelate → CO2 + L-Lysine  (cytosol)
   Genes: FNEB6-bin-3_CDS_1451

4. Succinyl CoA 2 3 4 5 tetrahydropyridine 2 6 dicarboxylate N succinyltransferase (rxn03031_c), EC 2.3.1.117
   CoA + N-Succinyl-L-2-amino-6-oxopimelate → H2O + Succinyl-CoA + tetrahydrodipicolinate  (cytosol)
   Genes: FNEB6-bin-3_CDS_1551 or FNEB6-bin-3_CDS_1551

Genes: FNEB6-bin-3_CDS_2621, FNEB6-bin-3_CDS_2365, FNEB6-bin-3_CDS_1451, FNEB6-bin-3_CDS_1551